One subsystem of Path2Models BMID000000140989, a genome-scale metabolic model of Salmonella bongori (strain ATCC 43975 / DSM 13772 / NCTC 12419): 46 reactions and 83 genes.
The model assigns no subsystems; reactions are grouped by the KEGG pathway of their KEGG reaction, so a group may be only a fragment of its pathway. Arrows are two-way because the pipeline did not curate directions.

1. GDP-L-fucose:NADP+ 4-oxidoreductase (3,5-epimerizing), EC 1.1.1.271
   H(+) + GDP-4-dehydro-6-deoxy-alpha-D-mannose(2-) + NADPH <-> GDP-beta-L-fucose(2-) + NADP(+)  (intracellular)
   Genes: fcl [SBG_1927] or MetaCyc_GJAH_1933_MONOMER
   KEGG R05692

2. UDP-N-acetylmuramate:NADP+ oxidoreductase, EC 1.1.1.158
   H(+) + UDP-N-acetyl-3-O-(1-carboxylatovinyl)-alpha-D-glucosamine + NADPH <-> NADP(+) + UDP-N-acetyl-alpha-D-muramate  (intracellular)
   Genes: murB [SBG_3622] or MetaCyc_GJAH_3662_MONOMER
   KEGG R03192

3. UDP-N-acetylmuramate:NADP+ oxidoreductase, EC 1.1.1.158
   H(+) + NADH(2-) + UDP-N-acetyl-3-O-(1-carboxylatovinyl)-alpha-D-glucosamine <-> UDP-N-acetyl-alpha-D-muramate + NAD(+)  (intracellular)
   Genes: murB [SBG_3622]
   KEGG R03191

4. UDP-glucose:NAD+ 6-oxidoreductase, EC 1.1.1.22
   H2O + UDP-D-glucose(2-) + 2 NAD(+) <-> 3 H(+) + 2 NADH(2-) + UDP-alpha-D-glucuronate(3-)  (intracellular)
   Genes: ugd [SBG_1907] or MetaCyc_GJAH_1914_MONOMER
   KEGG R00286

5. UDP-N-acetyl-D-mannosamine:NAD+ 1-oxidoreductase, EC 1.1.1.336
   H2O + 2 NAD(+) + UDP-N-acetyl-alpha-D-mannosamine <-> 3 H(+) + 2 NADH(2-) + UDP-N-acetyl-alpha-D-mannosaminouronate  (intracellular)
   Genes: wecC [SBG_3464]
   KEGG R03317

6. R07658, EC 1.1.1.305
   NAD(+) + UDP-alpha-D-glucuronate(3-) <-> NADH(2-) + CO(2) + UDP-beta-L-threo-pentopyranos-4-ulose(2-)  (intracellular)
   Genes: arnA [SBG_2088]
   KEGG R07658

7. R07659, EC 2.6.1.87
   UDP-4-amino-4-deoxy-beta-L-arabinose + 2-oxoglutarate <-> UDP-beta-L-threo-pentopyranos-4-ulose(2-) + L-glutamate  (intracellular)
   Genes: arnB [SBG_2086]
   KEGG R07659

8. L-glutamine:D-fructose-6-phosphate isomerase (deaminating), EC 2.6.1.16
   L-glutamine zwitterion + beta-D-fructofuranose 6-phosphate(2-) <-> 2-ammonio-2-deoxy-D-glucopyranose 6-phosphate(1-) + L-glutamate  (intracellular)
   Genes: glmS [SBG_3414] or nagB [SBG_0574] or cobB [SBG_1059] or MetaCyc_GJAH_3437_MONOMER
   KEGG R00768

9. D-glucosamine-6-phosphate aminohydrolase (ketol isomerizing), EC 3.5.99.6
   H2O + 2-ammonio-2-deoxy-D-glucopyranose 6-phosphate(1-) <-> NH4(+) + beta-D-fructofuranose 6-phosphate(2-)  (intracellular)
   Genes: nagB [SBG_0574] or cobB [SBG_1059] or glmS [SBG_3414] or MetaCyc_GJAH_585_MONOMER
   KEGG R00765

10. alpha-D-Glucose 6-phosphate ketol-isomerase, EC 5.3.1.9
   beta-D-fructofuranose 6-phosphate(2-) <-> alpha-D-glucose 6-phosphate(2-)  (intracellular)
   Genes: pgi [SBG_3666] or MetaCyc_GJAH_3714_MONOMER
   KEGG R02740

11. Protein-N(pai)-phosphohistidine:sugar N(pai)-phosphotransferase, EC 2.7.1.69
   2 H(+) + alpha-D-glucose 6-phosphate(2-) + Protein histidine <-> D-glucopyranose + Protein N(pi)-phospho-L-histidine  (intracellular)
   Genes: ptsG [SBG_1041] or malX [SBG_1291] or crr [SBG_2231] or SBG_RS16985 [SBG_3271]
   KEGG R02738

12. Protein-N(pai)-phosphohistidine:sugar N(pai)-phosphotransferase, EC 2.7.1.69
   2 H(+) + D-mannopyranose 6-phosphate(2-) + Protein histidine <-> D-mannopyranose + Protein N(pi)-phospho-L-histidine  (intracellular)
   Genes: SBG_RS02500 [SBG_0483] or SBG_RS02505 [SBG_0484] or SBG_RS02510 [SBG_0485] or SBG_RS02515 [SBG_0485A] or manX [SBG_1686] or manY [SBG_1687] or SBG_RS08675 [SBG_1688] or SBG_RS17355 [SBG_3341] or SBG_RS17360 [SBG_3342] or SBG_RS17365 [SBG_3343] or SBG_RS17370 [SBG_3344] or SBG_RS20690 [SBG_3946] or SBG_RS20695 [SBG_3947] or SBG_RS20700 [SBG_3948] or SBG_RS20705 [SBG_3949]
   KEGG R02630

13. Protein-N(pai)-phosphohistidine:sugar N(pai)-phosphotransferase, EC 2.7.1.69
   2 H(+) + N-acetyl-beta-muramate 6-phosphate + Protein histidine <-> N-acetylmuramate + Protein N(pi)-phospho-L-histidine  (intracellular)
   Genes: crr [SBG_2231]
   KEGG R08559

14. Protein-N(pai)-phosphohistidine:sugar N(pai)-phosphotransferase, EC 2.7.1.69
   2 H(+) + N-acetyl-D-glucosamine 6-phosphate + Protein histidine <-> N-acetyl-D-glucosamine + Protein N(pi)-phospho-L-histidine  (intracellular)
   Genes: nagE [SBG_0575]
   KEGG R05199

15. D-Mannitol:NAD+ 2-oxidoreductase, EC 2.7.1.59
   H(+) + N-acetyl-D-glucosamine 6-phosphate + ADP <-> N-acetyl-D-glucosamine + ATP  (intracellular)
   Genes: nagK [SBG_1058]
   KEGG R01201

16. chitobiose N-acetylglucosaminohydrolase, EC 3.2.1.52
   N,N'-diacetylchitobiose + H2O <-> 2 N-acetyl-D-glucosamine  (intracellular)
   Genes: nagZ [SBG_1047]
   KEGG R00022, R06141

17. ATP:D-mannose 6-phosphotransferase, EC 2.7.1.1, 2.7.1.7
   H(+) + D-mannopyranose 6-phosphate(2-) + ADP <-> D-mannopyranose + ATP  (intracellular)
   Genes: SBG_RS02500 [SBG_0483] or SBG_RS02505 [SBG_0484] or SBG_RS02510 [SBG_0485] or SBG_RS02515 [SBG_0485A] or manX [SBG_1686] or manY [SBG_1687] or SBG_RS08675 [SBG_1688] or SBG_RS17355 [SBG_3341] or SBG_RS17360 [SBG_3342] or SBG_RS17365 [SBG_3343] or SBG_RS17370 [SBG_3344] or SBG_RS20690 [SBG_3946] or SBG_RS20695 [SBG_3947] or SBG_RS20700 [SBG_3948] or SBG_RS20705 [SBG_3949]
   KEGG R01326

18. alpha-D-Glucose 1-phosphate 1,6-phosphomutase, EC 5.4.2.10, 5.4.2.2, 5.4.2.5, 5.4.2.6, 5.4.2.8
   alpha-D-glucose 6-phosphate(2-) <-> alpha-D-glucose 1-phosphate(2-)  (intracellular)
   Genes: pgm [SBG_0588] or MetaCyc_GJAH_599_MONOMER
   KEGG R00959

19. UTP:alpha-D-glucose-1-phosphate uridylyltransferase, EC 2.7.7.9
   H(+) + diphosphate(3-) + UDP-D-glucose(2-) <-> H(+) + UTP (3-) + alpha-D-glucose 1-phosphate(2-)  (intracellular)
   Genes: galU [SBG_1614] or galF [SBG_1916] or MetaCyc_GJAH_1623_MONOMER or MetaCyc_GJAH_1922_MONOMER
   KEGG R00289

20. UDP-glucose:alpha-D-galactose-1-phosphate uridylyltransferase, EC 2.7.7.12
   alpha-D-galactose 1-phosphate(2-) + UDP-D-glucose(2-) <-> alpha-D-glucose 1-phosphate(2-) + UDP-alpha-D-galactose  (intracellular)
   Genes: galT [SBG_0658] or MetaCyc_GJAH_672_MONOMER
   KEGG R00955

21. ATP:alpha-D-glucose-1-phosphate adenylyltransferase, EC 2.7.7.27
   H(+) + ATP + alpha-D-glucose 1-phosphate(2-) <-> diphosphate(3-) + ADP-D-glucose  (intracellular)
   Genes: glgC [SBG_3130] or MetaCyc_GJAH_3156_MONOMER
   KEGG R00948

22. GTP:alpha-D-mannose-1-phosphate guanylyltransferase, EC 2.7.7.13
   H(+) + GTP + alpha-D-mannose 1-phosphate(2-) <-> diphosphate(3-) + GDP-alpha-D-mannose  (intracellular)
   Genes: SBG_RS03195 [SBG_0611] or cpsB [SBG_1924] or MetaCyc_GJAH_1930_MONOMER
   KEGG R00885

23. GDP-mannose 4,6-hydro-lyase (GDP-4-dehydro-6-deoxy-D-mannose-forming), EC 4.2.1.47
   H2O + GDP-4-dehydro-6-deoxy-alpha-D-mannose(2-) <-> GDP-alpha-D-mannose  (intracellular)
   Genes: gmd [SBG_1928] or MetaCyc_GJAH_1934_MONOMER
   KEGG R00888

24. GDP:D-mannose-1-phosphate guanylyltransferase, EC 2.7.7.22
   H(+) + GDP-alpha-D-mannose + phosphate <-> H(+) + GDP(2-) + alpha-D-mannose 1-phosphate(2-)  (intracellular)
   Genes: SBG_RS03195 [SBG_0611] or cpsB [SBG_1924] or MetaCyc_GJAH_621_MONOMER or MetaCyc_GJAH_1930_MONOMER
   KEGG R00883

25. D-mannose 6-phosphate 1,6-phosphomutase, EC 5.4.2.8
   alpha-D-mannose 1-phosphate(2-) <-> D-mannopyranose 6-phosphate(2-)  (intracellular)
   Genes: rfbK [SBG_0612] or cpsG [SBG_1923] or MetaCyc_GJAH_622_MONOMER or MetaCyc_GJAH_1929_MONOMER
   KEGG R01818

26. D-mannose-6-phosphate aldose-ketose-isomerase, EC 5.3.1.8
   beta-D-fructofuranose 6-phosphate(2-) <-> D-mannopyranose 6-phosphate(2-)  (intracellular)
   Genes: manA [SBG_1294] or MetaCyc_GJAH_1314_MONOMER
   KEGG R00772, R01819

27. UTP:N-acetyl-alpha-D-glucosamine-1-phosphate uridylyltransferase, EC 2.7.7.23
   H(+) + diphosphate(3-) + UDP-N-acetyl-alpha-D-glucosamine(2-) <-> H(+) + UTP (3-) + N-acetyl-alpha-D-glucosamine 1-phosphate(2-)  (intracellular)
   Genes: glmU [SBG_3415] or MetaCyc_GJAH_3438_MONOMER
   KEGG R00416

28. Acetyl-CoA:D-glucosamine-1-phosphate N-acetyltransferase, EC 2.3.1.157
   H(+) + CoA + N-acetyl-alpha-D-glucosamine 1-phosphate(2-) <-> acetyl-CoA(4-) + alpha-D-glucosamine 1-phosphate(1-)  (intracellular)
   Genes: glmU [SBG_3415] or MetaCyc_GJAH_3438_MONOMER
   KEGG R05332

29. acetyl-CoA:D-glucosamine-6-phosphate N-acetyltransferase, EC 2.3.1.4
   H(+) + CoA + N-acetyl-D-glucosamine 6-phosphate <-> acetyl-CoA(4-) + 2-ammonio-2-deoxy-D-glucopyranose 6-phosphate(1-)  (intracellular)
   Genes: nagA [SBG_0573]
   KEGG R02058

30. N-Acetyl-D-glucosamine-6-phosphate amidohydrolase, EC 3.5.1.25
   H2O + N-acetyl-D-glucosamine 6-phosphate <-> acetate + 2-ammonio-2-deoxy-D-glucopyranose 6-phosphate(1-)  (intracellular)
   Genes: nagA [SBG_0573] or MetaCyc_GJAH_584_MONOMER
   KEGG R02059

31. D-Glucosamine 1-phosphate 1,6-phosphomutase, EC 5.4.2.10, 5.4.2.2
   alpha-D-glucosamine 1-phosphate(1-) <-> 2-ammonio-2-deoxy-D-glucopyranose 6-phosphate(1-)  (intracellular)
   Genes: glmM [SBG_2922] or MetaCyc_GJAH_2943_MONOMER
   KEGG R02060

32. UTP:alpha-D-galactose-1-phosphate uridylyltransferase, EC 2.7.7.10
   H(+) + diphosphate(3-) + UDP-alpha-D-galactose <-> H(+) + UTP (3-) + alpha-D-galactose 1-phosphate(2-)  (intracellular)
   Genes: galT [SBG_0658] or MetaCyc_GJAH_672_MONOMER
   KEGG R00502

33. ATP:D-galactose 1-phosphotransferase, EC 2.7.1.6
   H(+) + alpha-D-galactose 1-phosphate(2-) + ADP <-> ATP + D-galactopyranose  (intracellular)
   Genes: galK [SBG_0657]
   KEGG R01092

34. UDP-glucose 4-epimerase, EC 5.1.3.2
   UDP-D-glucose(2-) <-> UDP-alpha-D-galactose  (intracellular)
   Genes: galE [SBG_0659] or galE [SBG_1909] or MetaCyc_GJAH_673_MONOMER or MetaCyc_GJAH_1916_MONOMER
   KEGG R00291

35. ATP:alpha-D-glucose 6-phosphotransferase, EC 2.7.1.1, 2.7.1.2
   H(+) + alpha-D-glucose 6-phosphate(2-) + ADP <-> ATP + alpha-D-glucose  (intracellular)
   Genes: glk [SBG_2211]
   KEGG R01786

36. Polyphosphate:D-glucose 6-phosphotransferase, EC 2.7.1.63
   an oligophosphate + alpha-D-glucose <-> an oligophosphate + alpha-D-glucose 6-phosphate(2-)  (intracellular)
   Genes: glk [SBG_2211]
   KEGG R02189

37. ATP:D-fructose 6-phosphotransferase, EC 2.7.1.1, 2.7.1.4
   H(+) + ADP + beta-D-fructofuranose 6-phosphate(2-) <-> beta-D-fructofuranose + ATP  (intracellular)
   Genes: mak [SBG_0349]
   KEGG R00760, R00867

38. UDP-N-acetyl-D-glucosamine 2-epimerase, EC 3.2.1.-, 3.2.1.183, 5.1.3.14
   H2O + UDP-N-acetyl-alpha-D-glucosamine(2-) <-> H(+) + UDP + N-acetyl-alpha-D-mannosamine  (intracellular)
   Genes: wecB [SBG_3463]
   KEGG R00414

39. ATP:N-acyl-D-mannosamine 6-phosphotransferase, EC 2.7.1.59, 2.7.1.60
   H(+) + N-acetyl-D-mannosamine-6-phosphate + ADP <-> ATP + N-acetyl-alpha-D-mannosamine  (intracellular)
   Genes: nanK [SBG_2965] or MetaCyc_GJAH_2986_MONOMER
   KEGG R02705

40. D-Mannitol:NAD+ 2-oxidoreductase, EC 4.1.3.3
   pyruvate + N-acetyl-alpha-D-mannosamine <-> N-acetylneuraminate  (intracellular)
   Genes: nanA [SBG_2968]
   KEGG R01811

41. R07660, EC 2.1.2.13
   H(+) + UDP-4-deoxy-4-formamido-beta-L-arabinose + (6S)-5,6,7,8-tetrahydrofolate <-> UDP-4-amino-4-deoxy-beta-L-arabinose + 10-formyltetrahydrofolate(2-)  (intracellular)
   Genes: arnA [SBG_2088]
   KEGG R07660

42. UDP-4-deoxy-4-formamido-L-arabinose:undecaprenyl-phosphate 4-deoxy-4-formamido-L-arabinosyltransferase, EC 2.4.2.-, 2.7.8.30, 2.7.8.-
   UDP-4-deoxy-4-formamido-beta-L-arabinose + ditrans,octacis-undecaprenyl phosphate <-> 4-deoxy-4-formamido-alpha-L-arabinopyranosyl di-trans,octa-cis-undecaprenyl phosphate + UDP  (intracellular)
   Genes: arnC [SBG_2087]
   KEGG R07661

43. UDP-N-acetyl-D-glucosamine 2-epimerase, EC 5.1.3.14
   UDP-N-acetyl-alpha-D-glucosamine(2-) <-> UDP-N-acetyl-alpha-D-mannosamine  (intracellular)
   Genes: wecB [SBG_3463] or MetaCyc_GJAH_3491_MONOMER
   KEGG R00420

44. Phosphoenolpyruvate:UDP-N-acetyl-D-glucosamine 1-carboxyvinyl-transferase, EC 2.5.1.7
   UDP-N-acetyl-alpha-D-glucosamine(2-) + phosphoenolpyruvate <-> UDP-N-acetyl-3-O-(1-carboxylatovinyl)-alpha-D-glucosamine + phosphate  (intracellular)
   Genes: murA [SBG_2934] or MetaCyc_GJAH_2955_MONOMER
   KEGG R00660

45. N-Acetyl-D-glucosamine 6-phosphate 2-epimerase, EC 5.1.3.9
   N-acetyl-D-glucosamine 6-phosphate <-> N-acetyl-D-mannosamine-6-phosphate  (intracellular)
   Genes: SBG_RS15360 [SBG_2966] or MetaCyc_GJAH_2987_MONOMER
   KEGG R02087

46. N-acetylmuramate 6-phosphate hydro-lyase (N-acetyl-D-glucosamine 6-phosphate forming), EC 4.2.1.126
   (R)-lactate + N-acetyl-D-glucosamine 6-phosphate <-> N-acetyl-beta-muramate 6-phosphate + H2O  (intracellular)
   Genes: murQ [SBG_2345]
   KEGG R08555

Subsystem: Amino sugar and nucleotide sugar metabolism